Pyrimidine metabolism in Yarrowia lipolytica
Subsystem of v4.1.2 (Halion1/dFBA-Y.lipo), a genome-scale metabolic model of Yarrowia lipolytica. It holds 77 reactions and 29 genes.

reaction | equation | compartment | EC | gene rule | PMID
ATPase, cytosolic | ATP [cytoplasm] + H2O [cytoplasm] -> ADP [cytoplasm] + H+ [extracellular] + phosphate [cytoplasm] | several | 3.6.1.5, 3.6.3.6 | YALI0B22066g | 10409709
carbamoyl-phosphate synthase (glutamine-hydrolysing) | 2 ATP + bicarbonate + H2O + L-glutamine -> 2 ADP + carbamoyl phosphate + 2 H+ + L-glutamate + phosphate | cytoplasm | 2.1.3.2, 6.3.5.5 | YALI0E09493g or (YALI0C23969g and YALI0D07370g) | -
aspartate carbamoyltransferase | carbamoyl phosphate + L-aspartate -> H+ + N-carbamoyl-L-aspartate + phosphate | cytoplasm | 2.1.3.2, 6.3.5.5 | YALI0C23969g or YALI0D07370g or YALI0E09493g | -
dihydroorotase | (S)-dihydroorotate + H2O <-> H+ + N-carbamoyl-L-aspartate | cytoplasm | 3.5.2.3 | YALI0F22781g | 2897615
cytidine deaminase | cytidine + H+ + H2O -> ammonium + uridine | cytoplasm | 3.5.4.5 | YALI0D17072g | -
uridine kinase (ATP:uridine) | ATP + uridine -> ADP + H+ + UMP | cytoplasm | 2.7.1.48 | YALI0E31009g | -
UMP kinase | ATP + UMP -> ADP + UDP | cytoplasm | 2.7.4.14 | YALI0F09339g | -
UTP:uridine 5'-phosphotransferase | uridine + UTP <-> H+ + UDP + UMP | cytoplasm | 2.7.1.48 | YALI0E31009g | -
ITP:uridine 5'-phosphotransferase | ITP + uridine <-> H+ + IDP + UMP | cytoplasm | 2.7.1.48 | YALI0E31009g | -
nucleoside diphosphatase | H2O + IDP -> H+ + IMP + phosphate | cytoplasm | 3.6.1.5 | YALI0C19712g | -
nucleoside diphosphate kinase | ATP + IDP -> ADP + ITP | cytoplasm | 2.7.4.6 | YALI0F09229g | -
nucleoside triphosphatase | H2O + ITP -> H+ + IDP + phosphate | cytoplasm | 3.6.1.5 | YALI0C19712g | -
ITP:cytidine 5'-phosphotransferase | cytidine + ITP <-> CMP + H+ + IDP | cytoplasm | 2.7.1.48 | YALI0E31009g | -
dATP:uridine 5'-phosphotransferase | dATP + uridine <-> dADP + H+ + UMP | cytoplasm | 2.7.1.48 | YALI0E31009g | -
nucleoside diphosphate kinase | ATP + dADP -> ADP + dATP | cytoplasm | 2.7.4.6 | YALI0F09229g | -
dATP:cytidine 5'-phosphotransferase | cytidine + dATP <-> CMP + dADP + H+ | cytoplasm | 2.7.1.48 | YALI0E31009g | -
dGTP:uridine 5'-phosphotransferase | dGTP + uridine <-> dGDP + H+ + UMP | cytoplasm | 2.7.1.48 | YALI0E31009g | -
nucleoside diphosphate kinase | ATP + dGDP -> ADP + dGTP | cytoplasm | 2.7.4.6 | YALI0F09229g | -
dGTP:cytidine 5'-phosphotransferase | cytidine + dGTP <-> CMP + dGDP + H+ | cytoplasm | 2.7.1.48 | YALI0E31009g | -
dTTP:uridine 5'-phosphotransferase | dTTP + uridine <-> dTDP + H+ + UMP | cytoplasm | 2.7.1.48 | YALI0E31009g | -
nucleoside diphosphate kinase | ATP + dTDP -> ADP + dTTP | cytoplasm | 2.7.4.6 | YALI0F09229g | -
dTTP:cytidine 5'-phosphotransferase | cytidine + dTTP <-> CMP + dTDP + H+ | cytoplasm | 2.7.1.48 | YALI0E31009g | -
dTDP phosphohydrolase | dTDP + H2O -> dTMP + H+ + phosphate | cytoplasm | 3.6.1.5 | YALI0C19712g | -
dTMP kinase | ATP + dTMP -> ADP + dTDP | cytoplasm | 2.7.4.9 | YALI0C13354g | -
dTTP nucleotidohydrolase | dTTP + H2O -> dTDP + H+ + phosphate | cytoplasm | 3.6.1.5 | YALI0C19712g | -
dCTP:uridine 5'-phosphotransferase | dCTP + uridine <-> dCDP + H+ + UMP | cytoplasm | 2.7.1.48 | YALI0E31009g | -
nucleoside diphosphate kinase | ATP + dCDP -> ADP + dCTP | cytoplasm | 2.7.4.6 | YALI0F09229g | -
dCTP deaminase | dCTP + H+ + H2O -> ammonium + dUTP | cytoplasm | 3.5.4.12 | YALI0C23210g | -
dUTP diphosphatase | dUTP + H2O -> diphosphate + dUMP + H+ | cytoplasm | 3.6.1.23 | YALI0F19448g | -
dCMP deaminase | dCMP + H+ + H2O <-> ammonium + dUMP | cytoplasm | 3.5.4.12 | YALI0C23210g | -
thymidylate synthase | 5,10-methylenetetrahydrofolate + dUMP -> dihydrofolic acid + dTMP | cytoplasm | 2.1.1.45 | YALI0C10901g | -
uridylate kinase (dUMP) | ATP + dUMP -> ADP + dUDP | cytoplasm | 2.7.4.14 | YALI0F09339g | -
nucleoside diphosphate kinase | ATP + dUDP <-> ADP + dUTP | cytoplasm | 2.7.4.6 | YALI0F09229g | -
dUTP:uridine 5'-phosphotransferase | dUTP + uridine <-> dUDP + H+ + UMP | cytoplasm | 2.7.1.48 | YALI0E31009g | -
dUTP:cytidine 5'-phosphotransferase | cytidine + dUTP <-> CMP + dUDP + H+ | cytoplasm | 2.7.1.48 | YALI0E31009g | -
dCTP:cytidine 5'-phosphotransferase | cytidine + dCTP <-> CMP + dCDP + H+ | cytoplasm | 2.7.1.48 | YALI0E31009g | -
uridine kinase (GTP:uridine) | GTP + uridine -> GDP + H+ + UMP | cytoplasm | 2.7.1.48 | YALI0E31009g | -
uridine hydrolase | H2O + uridine -> D-ribose + uracil | cytoplasm | 3.2.2.3 | YALI0F03597g | 23670538
uracil phosphoribosyltransferase | PRPP + uracil -> diphosphate + UMP | cytoplasm | 2.4.2.9 | YALI0F31273g | -
cytidine kinase (GTP) | cytidine + GTP -> CMP + GDP + H+ | cytoplasm | 2.7.1.48 | YALI0E31009g | -
cytosine deaminase | cytosine + H+ + H2O -> ammonium + uracil | cytoplasm | 3.5.4.1 | YALI0F22517g | -
deoxycytidine deaminase | deoxycytidine + H+ + H2O -> 2'-deoxyuridine + ammonium | cytoplasm | 3.5.4.5 | YALI0D17072g | -
dihydoorotic acid dehydrogenase | (S)-dihydroorotate + fumarate -> orotate + succinate | cytoplasm | 1.3.98.1 | YALI0D18920g | 1409592
orotate phosphoribosyltransferase | diphosphate + orotidine 5'-(dihydrogen phosphate) <-> orotate + PRPP | cytoplasm | 2.4.2.10 | YALI0F21527g | -
L-allo-threonine dehydrogenase | L-allothreonine + NADP(+) <-> H+ + L-2-amino-3-oxobutanoate + NADPH | cytoplasm | 1.1.1.381 | YALI0C07414g | 12535615
L-serine dehydrogenase | L-serine + NADP(+) -> H+ + L-alpha-formylglycine + NADPH | cytoplasm | 1.1.1.381 | YALI0C07414g | 12535615
nucleoside diphosphatase | ADP + H2O -> AMP + H+ + phosphate | cytoplasm | 3.6.1.5 | YALI0C19712g | 10409709
nucleoside diphosphatase | GDP + H2O -> GMP + H+ + phosphate | cytoplasm | 3.6.1.5 | YALI0C19712g | 10409709
nucleoside diphosphatase | H2O + UDP -> H+ + phosphate + UMP | cytoplasm | 3.6.1.5 | YALI0C19712g | 10409709
nucleoside diphosphate kinase | ATP + GDP -> ADP + GTP | cytoplasm | 2.7.4.6 | YALI0F09229g | -
nucleoside diphosphate kinase | ATP + dIDP <-> ADP + dITP | cytoplasm | 2.7.4.6 | YALI0F09229g | -
nucleoside triphosphatase | GTP + H2O -> GDP + H+ + phosphate | cytoplasm | 3.6.1.5 | YALI0C19712g | 10409709
nucleoside-diphosphate kinase (ATP:UDP) | ATP + UDP -> ADP + UTP | cytoplasm | 2.7.4.6 | YALI0F09229g | -
CTP synthase (glutamine) | ATP + H2O + L-glutamine + UTP -> ADP + CTP + 2 H+ + L-glutamate + phosphate | cytoplasm | 6.3.4.2 | YALI0B05368g | -
nucleoside triphosphatase | CTP + H2O -> CDP + H+ + phosphate | cytoplasm | 3.6.1.5 | YALI0C19712g | -
nucleoside diphosphatase | CDP + H2O -> CMP + H+ + phosphate | cytoplasm | 3.6.1.5 | YALI0C19712g | -
nucleoside diphosphate kinase | ATP + CDP -> ADP + CTP | cytoplasm | 2.7.4.6 | YALI0F09229g | -
ribonucleotide reductase | CDP + TRX1 -> dCDP + H2O + TRX1 disulphide | cytoplasm | 1.17.4.1 | YALI0B03630g or YALI0D03333g or YALI0F31735g | -
CTP synthase (NH3) | ammonium + ATP + UTP -> ADP + CTP + 2 H+ + phosphate | cytoplasm | 6.3.4.2 | YALI0B05368g | -
nucleoside triphosphatase | H2O + UTP -> H+ + phosphate + UDP | cytoplasm | 3.6.1.5 | YALI0C19712g | 10409709
UTP:cytidine 5'-phosphotransferase | cytidine + UTP <-> CMP + H+ + UDP | cytoplasm | 2.7.1.48 | YALI0E31009g | -
Uridine triphosphate pyrophosphohydrolase | H2O + UTP -> diphosphate + H+ + UMP | cytoplasm | 3.6.1.19 | YALI0B22924g | -
orotidine-5'-phosphate decarboxylase | H+ + orotidine 5'-(dihydrogen phosphate) -> CO2 + UMP | cytoplasm | 4.1.1.23 | YALI0E26741g | -
purine-nucleoside phosphorylase | nicotinamide ribose + phosphate -> alpha-D-ribose 1-phosphate + H+ + nicotinamide | cytoplasm | 2.4.2.1, 2.4.2.28, 3.2.2.3 | YALI0F03597g and YALI0B13420g and YALI0F30129g | 17482543
guanosine phosphorylase | guanosine + phosphate <-> alpha-D-ribose 1-phosphate + guanine | cytoplasm | 2.4.2.1 | YALI0F30129g | 23670538
inosine phosphorylase | inosine + phosphate <-> alpha-D-ribose 1-phosphate + hypoxanthine | cytoplasm | 2.4.2.1 | YALI0F30129g | 23670538
guanosine phosphorylase | guanosine + phosphate <-> alpha-D-ribose 1-phosphate + guanine | mitochondrion | 2.4.2.1 | YALI0F30129g | 23670538
ribonucleotide reductase | ADP + TRX1 -> dADP + H2O + TRX1 disulphide | cytoplasm | 1.17.4.1 | YALI0B03630g or YALI0D03333g or YALI0F31735g | -
ribonucleotide reductase | ADP + TRX1 -> dADP + H2O + TRX1 disulphide | nucleus | 1.17.4.1 | YALI0B03630g or YALI0D03333g or YALI0F31735g | -
ribonucleotide reductase | CDP + TRX1 -> dCDP + H2O + TRX1 disulphide | nucleus | 1.17.4.1 | YALI0B03630g or YALI0D03333g or YALI0F31735g | -
ribonucleotide reductase | GDP + TRX1 -> dGDP + H2O + TRX1 disulphide | cytoplasm | 1.17.4.1 | YALI0B03630g or YALI0D03333g or YALI0F31735g | -
ribonucleotide reductase | GDP + TRX1 -> dGDP + H2O + TRX1 disulphide | nucleus | 1.17.4.1 | YALI0B03630g or YALI0D03333g or YALI0F31735g | -
UMP kinase | ATP + UMP -> ADP + UDP | nucleus | 2.7.4.14 | YALI0F09339g | -
uridylate kinase (dUMP) | ATP + dUMP -> ADP + dUDP | nucleus | 2.7.4.14 | YALI0F09339g | -
ribonucleotide reductase | UDP + TRX1 -> dUDP + H2O + TRX1-disulphide | cytoplasm | 1.17.4.1 | YALI0F31735g or (YALI0B03630g and YALI0F01496g) | -
ribonucleotide reductase | UDP [nucleus] + TRX1 [nucleus] -> dUDP [nucleus] + H2O [cytoplasm] + TRX1-disulphide [nucleus] | several | 1.17.4.1 | YALI0F31735g or (YALI0B03630g and YALI0F01496g) | -
ATP:cytidine 5'-phosphotransferase | ATP + cytidine <-> ADP + CMP + H+ | cytoplasm | 2.7.1.48 | YALI0E31009g | -

Genes: YALI0C23969g, YALI0D07370g, YALI0E09493g, YALI0B22066g, YALI0B05368g, YALI0D17072g, YALI0E31009g, YALI0F22517g, YALI0C23210g, YALI0F22781g, YALI0C13354g, YALI0F19448g, YALI0D18920g, YALI0C07414g, YALI0C19712g, YALI0F09229g, YALI0F21527g, YALI0E26741g, YALI0F03597g, YALI0B13420g, YALI0F30129g, YALI0B03630g, YALI0D03333g, YALI0F31735g, YALI0C10901g, YALI0F09339g, YALI0F31273g, YALI0F01496g, YALI0B22924g